Pentose phosphate pathway in Lactobacillus taiwanensis
Subsystem of Lactobacillus taiwanensis strain 111w (Tjmoutinho/Lactobacillus), a genome-scale metabolic model of Lactobacillus taiwanensis. It holds 15 reactions and 14 genes.
The model file names no subsystems; reactions are grouped by the subsystem or pathway that their identifiers have in BiGG, VMH, KEGG or MetaCyc, so a group may be only a fragment of its pathway.

1. ATP:D-ribose 5-phosphotransferase (rxn00772_c), EC 2.7.1.15
   ATP + D-Ribose ⇌ ADP + H+ + ribose-5-phosphate  (cytosol)
   Genes: 508451_._13_._peg_._1515

2. ATP:D-ribose-5-phosphate diphosphotransferase (rxn00770_c), EC 2.7.6.1
   ATP + ribose-5-phosphate ⇌ AMP + H+ + PRPP  (cytosol)
   Genes: 508451_._13_._peg_._1243 or 508451_._13_._peg_._852

3. D-Ribose 1,5-phosphomutase (rxn00778_c), EC 5.4.2.2, 5.4.2.7
   Ribose 1-phosphate ⇌ ribose-5-phosphate  (cytosol)
   Genes: 508451_._13_._peg_._847

4. ATP:2-dehydro-3-deoxy-D-gluconate 6-phosphotransferase (rxn01123_c), EC 2.7.1.178, 2.7.1.45
   ATP + 2-keto-3-deoxygluconate ⇌ ADP + H+ + 2-Keto-3-deoxy-6-phosphogluconate  (cytosol)
   Genes: 508451_._13_._peg_._1010

5. ATP:(R)-glycerate 2-phosphotransferase (rxn08647_c), EC 2.7.1.-, 2.7.1.165, 2.7.1.31
   ATP + Glycerate ⇌ ADP + H+ + 2-Phospho-D-glycerate  (cytosol)
   Genes: 508451_._13_._peg_._1638

6. 2-deoxy-D-ribose-5-phosphate acetaldehyde-lyase (D-glyceraldehyde-3-phosphate-forming) (rxn00784_c), EC 4.1.2.4
   deoxyribose-5-phosphate ⇌ Acetaldehyde + Glyceraldehyde3-phosphate  (cytosol)
   Genes: 508451_._13_._peg_._26

7. Sedoheptulose-7-phosphate:D-glyceraldehyde-3-phosphate glycolaldehyde transferase (rxn01200_c), EC 2.2.1.1
   Glyceraldehyde3-phosphate + Sedoheptulose7-phosphate → ribose-5-phosphate + D-Xylulose5-phosphate  (cytosol)

8. D-Ribulose-5-phosphate 3-epimerase (rxn01116_c), EC 5.1.3.1
   D-Ribulose5-phosphate ⇌ D-Xylulose5-phosphate  (cytosol)
   Genes: 508451_._13_._peg_._1667 or 508451_._13_._peg_._1572

9. D-Xylulose 5-phosphate D-glyceraldehyde-3-phosphate-lyase (adding phosphate; acetyl-phosphate-forming) (rxn01187_c), EC 4.1.2.22, 4.1.2.9
   Phosphate + D-Xylulose5-phosphate → H2O + Glyceraldehyde3-phosphate + Acetylphosphate  (cytosol)
   Genes: 508451_._13_._peg_._1781

10. Deoxyribokinase (rxn01987_c), EC 2.7.1.15
   ADP + H+ + deoxyribose-5-phosphate ⇌ ATP + Thyminose  (cytosol)
   Genes: 508451_._13_._peg_._1515

11. ATP:D-Gluconate 6-phosphotransferase (rxn01275_c), EC 2.7.1.12
   ATP + GLCN ⇌ ADP + H+ + 6-Phospho-D-gluconate  (cytosol)
   Genes: 508451_._13_._peg_._689 or 508451_._13_._peg_._689

12. 6-Phospho-D-gluconate:NADP+ 2-oxidoreductase (decarboxylating) (rxn01115_c), EC 1.1.1.351, 1.1.1.44
   NADP + 6-Phospho-D-gluconate → NADPH + CO2 + D-Ribulose5-phosphate  (cytosol)
   Genes: 508451_._13_._peg_._1362

13. D-ribose-5-phosphate aldose-ketose-isomerase (rxn00777_c), EC 5.3.1.6
   D-Ribulose5-phosphate → ribose-5-phosphate  (cytosol)

14. beta-D-Glucose-6-phosphate:NADP+ 1-oxoreductase (rxn01975_c), EC 1.1.1.49
   NADP + beta-D-Glucose 6-phosphate ⇌ NADPH + H+ + 6-phospho-D-glucono-1-5-lactone  (cytosol)
   Genes: 508451_._13_._peg_._452

15. 6-Phospho-D-glucono-1,5-lactone lactonohydrolase (rxn01476_c), EC 3.1.1.31
   H2O + 6-phospho-D-glucono-1-5-lactone → H+ + 6-Phospho-D-gluconate  (cytosol)
   Genes: 508451_._13_._peg_._416

Genes: 508451_._13_._peg_._1515, 508451_._13_._peg_._1010, 508451_._13_._peg_._1667, 508451_._13_._peg_._1572, 508451_._13_._peg_._1638, 508451_._13_._peg_._416, 508451_._13_._peg_._26, 508451_._13_._peg_._1243, 508451_._13_._peg_._852, 508451_._13_._peg_._1362, 508451_._13_._peg_._1781, 508451_._13_._peg_._689, 508451_._13_._peg_._452, 508451_._13_._peg_._847